One subsystem of AGORA2 Klebsiella pneumoniae VAKPC297, a genome-scale metabolic model of Klebsiella pneumoniae VAKPC297, version 2.01: 492 reactions (part 1 of 2).
Reactions are grouped by the subsystem they have in other AGORA2 strains.

1. (S)-propane-1,2-diol diffusion extracellular to periplasm
   (S)-propane-1,2-diol [extracellular] ⇌ (S)-propane-1,2-diol [periplasm]

2. S-Propane-1,2-diol facilitated transport, periplasmatic
   (S)-propane-1,2-diol [periplasm] ⇌ (S)-propane-1,2-diol [cytoplasm]

3. Propane-1,3-diol diffusion extracellular to periplasm
   Propane-1,3-diol [extracellular] ⇌ Propane-1,3-diol [periplasm]

4. 1,3-propanediol transporter via diffusion, periplasmatic
   Propane-1,3-diol [periplasm] ⇌ Propane-1,3-diol [cytoplasm]

5. 1,5-Diaminopentane diffusion extracellular to periplasm
   1,5-Diaminopentane [extracellular] ⇌ 1,5-Diaminopentane [periplasm]

6. Lysine/Cadaverine antiporter, periplasmatic
   1,5-Diaminopentane [cytoplasm] + H+ [periplasm] + L-lysine [periplasm] ⇌ 1,5-Diaminopentane [periplasm] + H+ [cytoplasm] + L-lysine [cytoplasm]

7. L-lysine reversible transport via proton symport, periplasmatic
   H+ [periplasm] + L-lysine [periplasm] ⇌ H+ [cytoplasm] + L-lysine [cytoplasm]

8. L-lysine transport out via proton antiport (cytoplasm to extracellular), periplasmatic
   H+ [periplasm] + L-lysine [cytoplasm] → H+ [cytoplasm] + L-lysine [periplasm]

9. L-lysine diffusion extracellular to periplasm
   L-lysine [extracellular] ⇌ L-lysine [periplasm]

10. 1,5-Diaminopentane (cadaverine) export, periplasmatic
   1,5-Diaminopentane [cytoplasm] → 1,5-Diaminopentane [periplasm]

11. 2-Demethylmenaquinone 8 diffusion extracellular to periplasm
   2-Demethylmenaquinone 8 [extracellular] ⇌ 2-Demethylmenaquinone 8 [periplasm]

12. 2-Demethylmenaquinone 8 uptake via ABC transporter, periplasmatic
   2-Demethylmenaquinone 8 [periplasm] + ATP [cytoplasm] + H2O [cytoplasm] → 2-Demethylmenaquinone 8 [cytoplasm] + ADP [cytoplasm] + H+ [cytoplasm] + phosphate [cytoplasm]

13. 2-Hydroxyphenylacetate diffusion extracellular to periplasm
   2-Hydroxyphenylacetate [extracellular] ⇌ 2-Hydroxyphenylacetate [periplasm]

14. 2-Hydroxyphenylacetate transport in via proton symport reversible, periplasmatic
   2-Hydroxyphenylacetate [periplasm] + H+ [periplasm] ⇌ 2-Hydroxyphenylacetate [cytoplasm] + H+ [cytoplasm]

15. (3,4-dihydroxyphenyl)acetate diffusion extracellular to periplasm
   (3,4-dihydroxyphenyl)acetate [extracellular] ⇌ (3,4-dihydroxyphenyl)acetate [periplasm]

16. (3,4-dihydroxyphenyl)acetate transport in via proton symport reversible, periplasmatic
   (3,4-dihydroxyphenyl)acetate [periplasm] + H+ [periplasm] ⇌ (3,4-dihydroxyphenyl)acetate [cytoplasm] + H+ [cytoplasm]

17. L-dopa diffusion extracellular to periplasm
   L-dopa [extracellular] ⇌ L-dopa [periplasm]

18. L-Dopa/Dopamine antiport, periplasmatic
   L-dopa [periplasm] + Dopamine [cytoplasm] ⇌ L-dopa [cytoplasm] + Dopamine [periplasm]

19. Dopamine diffusion extracellular to periplasm
   Dopamine [extracellular] ⇌ Dopamine [periplasm]

20. 3-Hydroxyphenylacetate diffusion extracellular to periplasm
   3-Hydroxyphenylacetate [extracellular] ⇌ 3-Hydroxyphenylacetate [periplasm]

21. 3-Hydroxyphenylacetate transport in via proton symport reversible, periplasmatic
   3-Hydroxyphenylacetate [periplasm] + H+ [periplasm] ⇌ 3-Hydroxyphenylacetate [cytoplasm] + H+ [cytoplasm]

22. 4-Aminobutanoate diffusion extracellular to periplasm
   4-Aminobutanoate [extracellular] ⇌ 4-Aminobutanoate [periplasm]

23. Transport of 4-Aminobutyrate  via Proton Symport, Reversible, periplasmatic
   4-Aminobutanoate [periplasm] + H+ [periplasm] ⇌ 4-Aminobutanoate [cytoplasm] + H+ [cytoplasm]

24. (4-hydroxyphenyl)acetaldehyde diffusion extracellular to periplasm
   (4-hydroxyphenyl)acetaldehyde [extracellular] ⇌ (4-hydroxyphenyl)acetaldehyde [periplasm]

25. (4-hydroxyphenyl)acetaldehyde transport in via proton symport reversible, periplasmatic
   (4-hydroxyphenyl)acetaldehyde [periplasm] + H+ [periplasm] ⇌ (4-hydroxyphenyl)acetaldehyde [cytoplasm] + H+ [cytoplasm]

26. 5-aminosalicylic acid (Mesalamine) diffusion extracellular to periplasm
   5-Aminosalicylic Acid (Mesalamine) [extracellular] ⇌ 5-Aminosalicylic Acid (Mesalamine) [periplasm]

27. 5-aminosalicylic acid permease, periplasmatic
   5-Aminosalicylic Acid (Mesalamine) [periplasm] ⇌ 5-Aminosalicylic Acid (Mesalamine) [cytoplasm]

28. 5-Fluorouracil diffusion extracellular to periplasm
   5-Fluorouracil [extracellular] ⇌ 5-Fluorouracil [periplasm]

29. 5-Fluorouracil transport via Faciliated Diffusion, periplasmatic
   5-Fluorouracil [periplasm] ⇌ 5-Fluorouracil [cytoplasm]

30. 7-Aminoclonazepam diffusion extracellular to periplasm
   7-Aminoclonazepam [extracellular] ⇌ 7-Aminoclonazepam [periplasm]

31. L-arabinitol diffusion extracellular to periplasm
   L-arabinitol [extracellular] ⇌ L-arabinitol [periplasm]

32. L-Arabitol Transport in via Proton Symporter, periplasmatic
   L-arabinitol [periplasm] + H+ [periplasm] ⇌ L-arabinitol [cytoplasm] + H+ [cytoplasm]

33. N-Acetyl-5-Aminosalicylic Acid permease, periplasmatic
   N-Acetyl-5-Aminosalicylic Acid [cytoplasm] ⇌ N-Acetyl-5-Aminosalicylic Acid [periplasm]

34. N-Acetyl-5-Aminosalicylic Acid diffusion extracellular to periplasm
   N-Acetyl-5-Aminosalicylic Acid [extracellular] ⇌ N-Acetyl-5-Aminosalicylic Acid [periplasm]

35. acetaldehyde diffusion extracellular to periplasm
   Acetaldehyde [extracellular] ⇌ Acetaldehyde [periplasm]

36. Acetaldehyde Reversible Transport, periplasmatic
   Acetaldehyde [periplasm] ⇌ Acetaldehyde [cytoplasm]

37. N-acetyl-D-glucosamine diffusion extracellular to periplasm
   N-acetyl-D-glucosamine [extracellular] ⇌ N-acetyl-D-glucosamine [periplasm]

38. N-Acetyl-D-glucosamine transport via PEP:Pyr PTS, periplasmatic
   N-acetyl-D-glucosamine [periplasm] + Phosphoenolpyruvate [cytoplasm] → N-acetyl-D-glucosamine 6-phosphate(2-) [cytoplasm] + Pyruvate [cytoplasm]

39. N-Acetylisoniazid permease, periplasmatic
   N-Acetylisoniazid [cytoplasm] ⇌ N-Acetylisoniazid [periplasm]

40. N-Acetylisoniazid diffusion extracellular to periplasm
   N-Acetylisoniazid [extracellular] ⇌ N-Acetylisoniazid [periplasm]

41. (R)-Acetoin diffusion extracellular to periplasm
   (R)-Acetoin [extracellular] ⇌ (R)-Acetoin [periplasm]

42. R acetoin diffusion, periplasmatic
   (R)-Acetoin [periplasm] ⇌ (R)-Acetoin [cytoplasm]

43. acetate diffusion extracellular to periplasm
   Acetate [extracellular] ⇌ Acetate [periplasm]

44. acetate transporter, periplasmatic
   Acetate [periplasm] ⇌ Acetate [cytoplasm]

45. Adenosine diffusion extracellular to periplasm
   Adenosine [extracellular] ⇌ Adenosine [periplasm]

46. Adenosine Transport Cnt3, periplasmatic
   Adenosine [periplasm] + H+ [periplasm] ⇌ Adenosine [cytoplasm] + H+ [cytoplasm]

47. Adenosylcobalamin diffusion extracellular to periplasm
   Adenosylcobalamin [extracellular] ⇌ Adenosylcobalamin [periplasm]

48. Adenosylcobalamin transport via ABC system, periplasmatic
   Adenosylcobalamin [periplasm] + ATP [cytoplasm] + H2O [cytoplasm] → Adenosylcobalamin [cytoplasm] + ADP [cytoplasm] + H+ [cytoplasm] + phosphate [cytoplasm]

49. Release of B12 by SIMPle Diffusion, periplasmatic
   Adenosylcobalamin [cytoplasm] → Adenosylcobalamin [periplasm]

50. 2-Oxoglutarate diffusion extracellular to periplasm
   2-Oxoglutarate [extracellular] ⇌ 2-Oxoglutarate [periplasm]

51. 2-oxoglutarate reversible transport via symport, periplasmatic
   2-Oxoglutarate [periplasm] + H+ [periplasm] ⇌ 2-Oxoglutarate [cytoplasm] + H+ [cytoplasm]

52. L-alanyl-L-aspartate diffusion extracellular to periplasm
   L-alanyl-L-aspartate [extracellular] ⇌ L-alanyl-L-aspartate [periplasm]

53. L-alanyl-L-aspartate transport via ABC system, periplasmatic
   L-alanyl-L-aspartate [periplasm] + ATP [cytoplasm] + H2O [cytoplasm] → ADP [cytoplasm] + L-alanyl-L-aspartate [cytoplasm] + H+ [cytoplasm] + phosphate [cytoplasm]

54. L-alanyl-L-glutamine diffusion extracellular to periplasm
   L-alanyl-L-glutamine [extracellular] ⇌ L-alanyl-L-glutamine [periplasm]

55. L-alanyl-L-glutamine transport via ABC system, periplasmatic
   L-alanyl-L-glutamine [periplasm] + ATP [cytoplasm] + H2O [cytoplasm] → ADP [cytoplasm] + L-alanyl-L-glutamine [cytoplasm] + H+ [cytoplasm] + phosphate [cytoplasm]

56. L-alanyl-L-glutamate diffusion extracellular to periplasm
   L-alanyl-L-glutamate [extracellular] ⇌ L-alanyl-L-glutamate [periplasm]

57. L-alanyl-L-glutamate transport via ABC system, periplasmatic
   L-alanyl-L-glutamate [periplasm] + ATP [cytoplasm] + H2O [cytoplasm] → ADP [cytoplasm] + L-alanyl-L-glutamate [cytoplasm] + H+ [cytoplasm] + phosphate [cytoplasm]

58. L-alanylglycine diffusion extracellular to periplasm
   L-alanylglycine [extracellular] ⇌ L-alanylglycine [periplasm]

59. L-alanylglycine transport via ABC system, periplasmatic
   L-alanylglycine [periplasm] + ATP [cytoplasm] + H2O [cytoplasm] → ADP [cytoplasm] + L-alanylglycine [cytoplasm] + H+ [cytoplasm] + phosphate [cytoplasm]

60. L-alanyl-L-histidine diffusion extracellular to periplasm
   L-alanyl-L-histidine [extracellular] ⇌ L-alanyl-L-histidine [periplasm]

61. L-alanyl-L-histidine transport via ABC system, periplasmatic
   L-alanyl-L-histidine [periplasm] + ATP [cytoplasm] + H2O [cytoplasm] → ADP [cytoplasm] + L-alanyl-L-histidine [cytoplasm] + H+ [cytoplasm] + phosphate [cytoplasm]

62. L-alanyl-L-leucine diffusion extracellular to periplasm
   L-alanyl-L-leucine [extracellular] ⇌ L-alanyl-L-leucine [periplasm]

63. L-alanyl-L-leucine transport via ABC system, periplasmatic
   L-alanyl-L-leucine [periplasm] + ATP [cytoplasm] + H2O [cytoplasm] → ADP [cytoplasm] + L-alanyl-L-leucine [cytoplasm] + H+ [cytoplasm] + phosphate [cytoplasm]

64. L-alanyl-L-threonine diffusion extracellular to periplasm
   L-alanyl-L-threonine [extracellular] ⇌ L-alanyl-L-threonine [periplasm]

65. L-alanyl-L-threonine transport via ABC system, periplasmatic
   L-alanyl-L-threonine [periplasm] + ATP [cytoplasm] + H2O [cytoplasm] → ADP [cytoplasm] + L-alanyl-L-threonine [cytoplasm] + H+ [cytoplasm] + phosphate [cytoplasm]

66. D-alanine diffusion extracellular to periplasm
   D-alanine [extracellular] ⇌ D-alanine [periplasm]

67. D-Alanine Transport via Proton Symport, periplasmatic
   D-alanine [periplasm] + H+ [periplasm] ⇌ D-alanine [cytoplasm] + H+ [cytoplasm]

68. L-alanine diffusion extracellular to periplasm
   L-alanine [extracellular] ⇌ L-alanine [periplasm]

69. Transport of Alanine via Pat4, periplasmatic
   L-alanine [periplasm] ⇌ L-alanine [cytoplasm]

70. L-alanine transport in via proton symport, periplasmatic
   L-alanine [periplasm] + H+ [periplasm] → L-alanine [cytoplasm] + H+ [cytoplasm]

71. Allantoin diffusion extracellular to periplasm
   Allantoin [extracellular] ⇌ Allantoin [periplasm]

72. Allatoin transport in via proton symport, periplasmatic
   Allantoin [periplasm] + H+ [periplasm] ⇌ Allantoin [cytoplasm] + H+ [cytoplasm]

73. 7-Amino Nitrozepam diffusion extracellular to periplasm
   7-Amino Nitrozepam [extracellular] ⇌ 7-Amino Nitrozepam [periplasm]

74. Arabinotriose diffusion extracellular to periplasm
   Arabinotriose [extracellular] ⇌ Arabinotriose [periplasm]

75. L-arabinose diffusion extracellular to periplasm
   L-arabinose [extracellular] ⇌ L-arabinose [periplasm]

76. L-arabinose transport via ABC system, periplasmatic, EC 3.6.3.17
   L-arabinose [periplasm] + ATP [cytoplasm] + H2O [cytoplasm] → ADP [cytoplasm] + L-arabinose [cytoplasm] + H+ [cytoplasm] + phosphate [cytoplasm]

77. Arbutin diffusion extracellular to periplasm
   Arbutin [extracellular] ⇌ Arbutin [periplasm]

78. arbutin transport via PEP:Pyr PTS, periplasmatic
   Arbutin [periplasm] + Phosphoenolpyruvate [cytoplasm] → Arbutin 6-phosphate [cytoplasm] + Pyruvate [cytoplasm]

79. L-arginine diffusion extracellular to periplasm
   L-arginine [extracellular] ⇌ L-arginine [periplasm]

80. Y+Lat2 Utilized Transport, periplasmatic
   L-arginine [periplasm] + Ornithine [cytoplasm] ⇌ L-arginine [cytoplasm] + Ornithine [periplasm]

81. ornithine transport via ABC system, periplasmatic, EC 3.6.3.21
   ATP [cytoplasm] + H2O [cytoplasm] + Ornithine [periplasm] → ADP [cytoplasm] + H+ [cytoplasm] + Ornithine [cytoplasm] + phosphate [cytoplasm]

82. Ornithine diffusion extracellular to periplasm
   Ornithine [extracellular] ⇌ Ornithine [periplasm]

83. arsenite diffusion extracellular to periplasm
   arsenite [extracellular] ⇌ arsenite [periplasm]

84. arsenite transport via diffusion, periplasmatic
   arsenite [periplasm] ⇌ arsenite [cytoplasm]

85. arsenate diffusion extracellular to periplasm
   arsenate [extracellular] ⇌ arsenate [periplasm]

86. Arsenate transport via permease, periplasmatic
   arsenate [periplasm] ⇌ arsenate [cytoplasm]

87. L-aspartate diffusion extracellular to periplasm
   L-aspartate [extracellular] ⇌ L-aspartate [periplasm]

88. L-aspartate transport via ABC system, periplasmatic, EC 3.6.3.21
   L-aspartate [periplasm] + ATP [cytoplasm] + H2O [cytoplasm] → ADP [cytoplasm] + L-aspartate [cytoplasm] + H+ [cytoplasm] + phosphate [cytoplasm]

89. Aspartate transport via proton symport (2 H) irreversible, periplasmatic
   L-aspartate [periplasm] + 2 H+ [periplasm] → L-aspartate [cytoplasm] + 2 H+ [cytoplasm]

90. L-asparate transport via proton symport (3 H), periplasmatic
   L-aspartate [periplasm] + 3 H+ [periplasm] → L-aspartate [cytoplasm] + 3 H+ [cytoplasm]

91. (R)-3-hydroxybutyrate diffusion extracellular to periplasm
   (R)-3-hydroxybutyrate [extracellular] ⇌ (R)-3-hydroxybutyrate [periplasm]

92. Transport of (R)-3-hydroxybutanoate [extraorganism-cytosol](passive), periplasmatic
   (R)-3-hydroxybutyrate [periplasm] ⇌ (R)-3-hydroxybutyrate [cytoplasm]

93. R 2 3 Butanediol diffusion extracellular to periplasm
   R R 2 3 Butanediol [extracellular] ⇌ R R 2 3 Butanediol [periplasm]

94. R R butanediol transport inout via diffusion reversible, periplasmatic
   R R 2 3 Butanediol [cytoplasm] ⇌ R R 2 3 Butanediol [periplasm]

95. butanesulfonate diffusion extracellular to periplasm
   butanesulfonate [extracellular] ⇌ butanesulfonate [periplasm]

96. butanesulfonate transport via ABC system, periplasmatic
   ATP [cytoplasm] + butanesulfonate [periplasm] + H2O [cytoplasm] → ADP [cytoplasm] + butanesulfonate [cytoplasm] + H+ [cytoplasm] + phosphate [cytoplasm]

97. Benzamide transport via proton symport, periplasm
   Benzamide [periplasm] + H+ [periplasm] ⇌ Benzamide [cytoplasm] + H+ [cytoplasm]

98. beta-glucuronidase reaction product export Benzoate, periplasmatic
   benzoate [cytoplasm] → benzoate [periplasm]

99. benzoate diffusion extracellular to periplasm
   benzoate [extracellular] ⇌ benzoate [periplasm]

100. chenodeoxycholate diffusion extracellular to periplasm
   chenodeoxycholate [extracellular] ⇌ chenodeoxycholate [periplasm]

101. calcium(2+) diffusion extracellular to periplasm, EC 3.6.3.8
   calcium(2+) [extracellular] ⇌ calcium(2+) [periplasm]

102. Calcium transport via proton antiport, irreversible, periplasmatic
   calcium(2+) [periplasm] + H+ [cytoplasm] → calcium(2+) [cytoplasm] + H+ [periplasm]

103. Cob(I)alamin diffusion extracellular to periplasm
   Cob(I)alamin [extracellular] ⇌ Cob(I)alamin [periplasm]

104. Cob(1)alamin transport via ABC system, periplasmatic, EC 3.6.3.33
   ATP [cytoplasm] + Cob(I)alamin [periplasm] + H2O [cytoplasm] → ADP [cytoplasm] + Cob(I)alamin [cytoplasm] + H+ [cytoplasm] + phosphate [cytoplasm]

105. Cobalamin secretion, periplasmatic
   Cob(I)alamin [cytoplasm] → Cob(I)alamin [periplasm]

106. Cob(II)alamin diffusion extracellular to periplasm
   Cob(II)alamin [extracellular] ⇌ Cob(II)alamin [periplasm]

107. Cob(II)alamin transport via ABC system, periplasmatic
   ATP [cytoplasm] + Cob(II)alamin [periplasm] + H2O [cytoplasm] → ADP [cytoplasm] + Cob(II)alamin [cytoplasm] + H+ [cytoplasm] + phosphate [cytoplasm]

108. cadmium transport out via ABC system, periplasmatic
   ATP [cytoplasm] + Cadmium [cytoplasm] + H2O [cytoplasm] → ADP [cytoplasm] + Cadmium [periplasm] + H+ [cytoplasm] + phosphate [cytoplasm]

109. Cadmium diffusion extracellular to periplasm
   Cadmium [extracellular] ⇌ Cadmium [periplasm]

110. cellobiose diffusion extracellular to periplasm
   cellobiose [extracellular] ⇌ cellobiose [periplasm]

111. cellobiose transport via PEPPyr PTS, periplasmatic
   cellobiose [periplasm] + Phosphoenolpyruvate [cytoplasm] → 6-Phospho-beta-D-glucosyl-(1,4)-D-glucose [cytoplasm] + Pyruvate [cytoplasm]

112. L-cysteinylglycine diffusion extracellular to periplasm
   L-cysteinylglycine [extracellular] ⇌ L-cysteinylglycine [periplasm]

113. L-cysteinylglycine transport via ABC system, periplasmatic
   ATP [cytoplasm] + L-cysteinylglycine [periplasm] + H2O [cytoplasm] → ADP [cytoplasm] + L-cysteinylglycine [cytoplasm] + H+ [cytoplasm] + phosphate [cytoplasm]

114. Chloramphenicol diffusion extracellular to periplasm
   Chloramphenicol [extracellular] ⇌ Chloramphenicol [periplasm]

115. Cholate diffusion extracellular to periplasm
   Cholate [extracellular] ⇌ Cholate [periplasm]

116. Choline diffusion extracellular to periplasm
   Choline [extracellular] ⇌ Choline [periplasm]

117. choline transport via proton symport, reversible, periplasmatic
   Choline [periplasm] + H+ [periplasm] ⇌ Choline [cytoplasm] + H+ [cytoplasm]

118. Citrate diffusion extracellular to periplasm
   Citrate [extracellular] ⇌ Citrate [periplasm]

119. citrate transport in via proton symport, periplasmatic
   Citrate [periplasm] + H+ [periplasm] → Citrate [cytoplasm] + H+ [cytoplasm]

120. iron (III) dicitrate transport via ABC system, periplasmatic
   ATP [cytoplasm] + 2 Citrate [periplasm] + Fe3+ [periplasm] + H2O [cytoplasm] → ADP [cytoplasm] + 2 Citrate [cytoplasm] + Fe3+ [cytoplasm] + H+ [cytoplasm] + phosphate [cytoplasm]

121. Chloride diffusion extracellular to periplasm
   Chloride [extracellular] ⇌ Chloride [periplasm]

122. Major Facilitator(MFS) TCDB:2.A.1.14.6, periplasmatic
   Chloride [periplasm] ⇌ Chloride [cytoplasm]

123. carbon dioxide diffusion extracellular to periplasm
   CO2 [extracellular] ⇌ CO2 [periplasm]

124. CO2 Transporter via Diffusion, periplasmatic
   CO2 [periplasm] ⇌ CO2 [cytoplasm]

125. Co2+ diffusion extracellular to periplasm
   Co2+ [extracellular] ⇌ Co2+ [periplasm]

126. cobalt transport in/out via permease (no H+), periplasmatic
   Co2+ [cytoplasm] ⇌ Co2+ [periplasm]

127. cytosine diffusion extracellular to periplasm
   cytosine [extracellular] ⇌ cytosine [periplasm]

128. cytosine transport in via proton symport, periplasmatic
   cytosine [periplasm] + H+ [periplasm] → cytosine [cytoplasm] + H+ [cytoplasm]

129. Cu2+ diffusion extracellular to periplasm
   Cu2+ [extracellular] ⇌ Cu2+ [periplasm]

130. Copper transport via ABC system, periplasmatic
   ATP [cytoplasm] + Cu2+ [periplasm] + H2O [cytoplasm] → ADP [cytoplasm] + Cu2+ [cytoplasm] + H+ [cytoplasm] + phosphate [cytoplasm]

131. Copper export via ATPase, periplasmatic
   ATP [cytoplasm] + Cu2+ [cytoplasm] + H2O [cytoplasm] → ADP [cytoplasm] + Cu2+ [periplasm] + H+ [cytoplasm] + phosphate [cytoplasm]

132. Cytidine diffusion extracellular to periplasm
   Cytidine [extracellular] ⇌ Cytidine [periplasm]

133. Cytidine Transport in via Proton Symport, Reversible, periplasmatic
   Cytidine [periplasm] + H+ [periplasm] ⇌ Cytidine [cytoplasm] + H+ [cytoplasm]

134. Clonazepam diffusion extracellular to periplasm
   Clonazepam [extracellular] ⇌ Clonazepam [periplasm]

135. diacetyl transport out via proton antiport, periplasmatic
   Diacetyl [cytoplasm] + H+ [periplasm] → Diacetyl [periplasm] + H+ [cytoplasm]

136. Diacetyl diffusion extracellular to periplasm
   Diacetyl [extracellular] ⇌ Diacetyl [periplasm]

137. 2-deoxyadenosine diffusion extracellular to periplasm
   2-deoxyadenosine [extracellular] ⇌ 2-deoxyadenosine [periplasm]

138. deoxyadenosine transport in via proton symport reversible, periplasmatic
   2-deoxyadenosine [periplasm] + H+ [periplasm] ⇌ 2-deoxyadenosine [cytoplasm] + H+ [cytoplasm]

139. deoxycholic acid diffusion extracellular to periplasm
   deoxycholic acid [extracellular] ⇌ deoxycholic acid [periplasm]

140. Deoxycytidine diffusion extracellular to periplasm
   Deoxycytidine [extracellular] ⇌ Deoxycytidine [periplasm]

141. deoxycytidine transport in via proton symport reversible, periplasmatic
   Deoxycytidine [periplasm] + H+ [periplasm] ⇌ Deoxycytidine [cytoplasm] + H+ [cytoplasm]

142. Gemcitabine diffusion extracellular to periplasm
   Gemcitabine [extracellular] ⇌ Gemcitabine [periplasm]

143. Cytidine Deaminase (Gemcitabine), periplasmatic
   Gemcitabine + H2O + H+ → 2,2-Difluorodeoxyuridine + Ammonium  (periplasm)

144. 2,2-Difluorodeoxyuridine diffusion extracellular to periplasm
   2,2-Difluorodeoxyuridine [extracellular] ⇌ 2,2-Difluorodeoxyuridine [periplasm]

145. glycochenodeoxycholate diffusion extracellular to periplasm
   glycochenodeoxycholate [extracellular] ⇌ glycochenodeoxycholate [periplasm]

146. Deoxyguanosine diffusion extracellular to periplasm
   Deoxyguanosine [extracellular] ⇌ Deoxyguanosine [periplasm]

147. deoxyguanosine transport in via proton symport, periplasmatic
   Deoxyguanosine [periplasm] + H+ [periplasm] → Deoxyguanosine [cytoplasm] + H+ [cytoplasm]

148. 2,3-dihydroxicinnamic acid diffusion extracellular to periplasm
   2,3-dihydroxicinnamic acid [extracellular] ⇌ 2,3-dihydroxicinnamic acid [periplasm]

149. 2,3-dihydroxicinnamic acid transport in via proton symport reversible, periplasmatic
   2,3-dihydroxicinnamic acid [periplasm] + H+ [periplasm] ⇌ 2,3-dihydroxicinnamic acid [cytoplasm] + H+ [cytoplasm]

150. 3-(2,3-Dihydroxyphenyl)propanoate diffusion extracellular to periplasm
   3-(2,3-Dihydroxyphenyl)propanoate [extracellular] ⇌ 3-(2,3-Dihydroxyphenyl)propanoate [periplasm]

151. 3-(2,3-Dihydroxyphenyl)propanoate transport in via proton symport reversible, periplasmatic
   3-(2,3-Dihydroxyphenyl)propanoate [periplasm] + H+ [periplasm] ⇌ 3-(2,3-Dihydroxyphenyl)propanoate [cytoplasm] + H+ [cytoplasm]

152. Deoxyinosine diffusion extracellular to periplasm
   Deoxyinosine [extracellular] ⇌ Deoxyinosine [periplasm]

153. deoxyinosine transport in via proton symport, periplasmatic
   Deoxyinosine [periplasm] + H+ [periplasm] → Deoxyinosine [cytoplasm] + H+ [cytoplasm]

154. Dimethyl sulfoxide diffusion extracellular to periplasm
   Dimethyl sulfoxide [extracellular] ⇌ Dimethyl sulfoxide [periplasm]

155. Dimethyl sulfide diffusion extracellular to periplasm
   Dimethyl sulfide [extracellular] ⇌ Dimethyl sulfide [periplasm]

156. 2-deoxy-D-ribose diffusion extracellular to periplasm
   2-deoxy-D-ribose [extracellular] ⇌ 2-deoxy-D-ribose [periplasm]

157. Deoxyribose transport via ABC system, periplasmatic
   ATP [cytoplasm] + 2-deoxy-D-ribose [periplasm] + H2O [cytoplasm] → ADP [cytoplasm] + 2-deoxy-D-ribose [cytoplasm] + H+ [cytoplasm] + phosphate [cytoplasm]

158. Deoxyuridine diffusion extracellular to periplasm
   Deoxyuridine [extracellular] ⇌ Deoxyuridine [periplasm]

159. deoxyuridine transport in via proton symport, periplasmatic
   Deoxyuridine [periplasm] + H+ [periplasm] → Deoxyuridine [cytoplasm] + H+ [cytoplasm]

160. etha[c] diffusion extracellular to periplasm
   Ethanolamine [extracellular] ⇌ Ethanolamine [periplasm]

161. Ethanolamine transport in via proton symport, periplasmatic
   Ethanolamine [periplasm] + H+ [periplasm] → Ethanolamine [cytoplasm] + H+ [cytoplasm]

162. ethanesulfonate diffusion extracellular to periplasm
   ethanesulfonate [extracellular] ⇌ ethanesulfonate [periplasm]

163. ethanesulfonate transport via ABC system, periplasmatic
   ATP [cytoplasm] + ethanesulfonate [periplasm] + H2O [cytoplasm] → ADP [cytoplasm] + ethanesulfonate [cytoplasm] + H+ [cytoplasm] + phosphate [cytoplasm]

164. ethanol diffusion extracellular to periplasm
   Ethanol [extracellular] ⇌ Ethanol [periplasm]

165. ethanol reversible transport via proton symport, periplasmatic
   Ethanol [periplasm] + H+ [periplasm] ⇌ Ethanol [cytoplasm] + H+ [cytoplasm]

166. formaldehyde diffusion extracellular to periplasm
   formaldehyde [extracellular] ⇌ formaldehyde [periplasm]

167. Free Diffusion, periplasmatic
   formaldehyde [periplasm] ⇌ formaldehyde [cytoplasm]

168. 5-Fluorocytosine diffusion extracellular to periplasm
   5-Fluorocytosine [extracellular] ⇌ 5-Fluorocytosine [periplasm]

169. 5-fluorocytosine transport via Faciliated Diffusion, periplasmatic
   5-Fluorocytosine [periplasm] ⇌ 5-Fluorocytosine [cytoplasm]

170. Fe2+ diffusion extracellular to periplasm
   Fe2+ [extracellular] ⇌ Fe2+ [periplasm]

171. iron (II) transport via ABC system, periplasmatic
   ATP [cytoplasm] + Fe2+ [periplasm] + H2O [cytoplasm] → ADP [cytoplasm] + Fe2+ [cytoplasm] + H+ [cytoplasm] + phosphate [cytoplasm]

172. Fe3+ diffusion extracellular to periplasm
   Fe3+ [extracellular] ⇌ Fe3+ [periplasm]

173. iron (III) transport via ABC system, periplasmatic, EC 3.6.3.30
   ATP [cytoplasm] + Fe3+ [periplasm] + H2O [cytoplasm] → ADP [cytoplasm] + Fe3+ [cytoplasm] + H+ [cytoplasm] + phosphate [cytoplasm]

174. iron III transport, periplasmatic
   Fe3+ [periplasm] → Fe3+ [cytoplasm]

175. Ferrichrome diffusion extracellular to periplasm
   Ferrichrome [extracellular] ⇌ Ferrichrome [periplasm]

176. Ferrichrome transport via ABC module, periplasmatic, EC 3.6.3.34
   ATP [cytoplasm] + Ferrichrome [periplasm] + H2O [cytoplasm] → ADP [cytoplasm] + Ferrichrome [cytoplasm] + H+ [cytoplasm] + phosphate [cytoplasm]

177. Formate diffusion extracellular to periplasm
   Formate [extracellular] ⇌ Formate [periplasm]

178. formate transport in via proton symport, periplasmatic
   Formate [periplasm] + H+ [periplasm] ⇌ Formate [cytoplasm] + H+ [cytoplasm]

179. D-Fructose diffusion extracellular to periplasm
   D-Fructose [extracellular] ⇌ D-Fructose [periplasm]

180. D-fructose transport via PEP:Pyr PTS, periplasmatic
   D-Fructose [periplasm] + Phosphoenolpyruvate [cytoplasm] → D-Fructose 1-phosphate [cytoplasm] + Pyruvate [cytoplasm]

181. Transport of D-Fructose via Uniport, periplasmatic
   D-Fructose [periplasm] ⇌ D-Fructose [cytoplasm]

182. L-Fucose 1-phosphate diffusion extracellular to periplasm
   L-Fucose 1-phosphate [extracellular] ⇌ L-Fucose 1-phosphate [periplasm]

183. Fucose 1-phosphate transport via phosphate antiport, periplasmatic
   L-Fucose 1-phosphate [periplasm] + 2 phosphate [cytoplasm] ⇌ L-Fucose 1-phosphate [cytoplasm] + 2 phosphate [periplasm]

184. L-fucose diffusion extracellular to periplasm
   L-fucose [extracellular] ⇌ L-fucose [periplasm]

185. L-fucose transport via proton symport (2 per proton), periplasmatic
   2 L-fucose [periplasm] + H+ [periplasm] ⇌ 2 L-fucose [cytoplasm] + H+ [cytoplasm]

186. Fumarate diffusion extracellular to periplasm
   Fumarate [extracellular] ⇌ Fumarate [periplasm]

187. Fumarate transport via proton symport (2 H), periplasmatic
   Fumarate [periplasm] + 2 H+ [periplasm] → Fumarate [cytoplasm] + 2 H+ [cytoplasm]

188. Fumarate transport via diffusion, periplasmatic
   Fumarate [cytoplasm] ⇌ Fumarate [periplasm]

189. D-Glucose 6-phosphate diffusion extracellular to periplasm
   D-Glucose 6-phosphate [extracellular] ⇌ D-Glucose 6-phosphate [periplasm]

190. Glucose-6-phosphate transport via phosphate antiport, periplasmatic
   D-Glucose 6-phosphate [periplasm] + 2 phosphate [cytoplasm] → D-Glucose 6-phosphate [cytoplasm] + 2 phosphate [periplasm]

191. D-Galactonate diffusion extracellular to periplasm
   D-Galactonate [extracellular] ⇌ D-Galactonate [periplasm]

192. D-galactonate transport via proton symport, reversible, periplasmatic
   D-Galactonate [periplasm] + H+ [periplasm] ⇌ D-Galactonate [cytoplasm] + H+ [cytoplasm]

193. D-Galactarate diffusion extracellular to periplasm
   D-Galactarate [extracellular] ⇌ D-Galactarate [periplasm]

194. galactarate transport in via proton symport, periplasmatic
   D-Galactarate [periplasm] + H+ [periplasm] ⇌ D-Galactarate [cytoplasm] + H+ [cytoplasm]

195. galactitol diffusion extracellular to periplasm
   galactitol [extracellular] ⇌ galactitol [periplasm]

196. Galactitol transport via PEP:Pyr PTS, periplasmatic
   galactitol [periplasm] + Phosphoenolpyruvate [cytoplasm] → Galactitol 1-phosphate [cytoplasm] + Pyruvate [cytoplasm]

197. galacturonate transport in via proton symport, periplasmatic
   D-Galacturonate [cytoplasm] + H+ [cytoplasm] ⇌ D-Galacturonate [periplasm] + H+ [periplasm]

198. D-Galacturonate diffusion extracellular to periplasm
   D-Galacturonate [extracellular] ⇌ D-Galacturonate [periplasm]

199. D-Galactose diffusion extracellular to periplasm
   D-Galactose [extracellular] ⇌ D-Galactose [periplasm]

200. D-galactose transport via ABC system, periplasmatic, EC 3.6.3.17
   ATP [cytoplasm] + D-Galactose [periplasm] + H2O [cytoplasm] → ADP [cytoplasm] + D-Galactose [cytoplasm] + H+ [cytoplasm] + phosphate [cytoplasm]

201. Galactose Transport (Uniport), periplasmatic
   D-Galactose [periplasm] ⇌ D-Galactose [cytoplasm]

202. D-Galactose Transport via Proton Symport, periplasmatic
   D-Galactose [periplasm] + 2 H+ [periplasm] → D-Galactose [cytoplasm] + 2 H+ [cytoplasm]

203. D-Glucosamine diffusion extracellular to periplasm
   D-Glucosamine [extracellular] ⇌ D-Glucosamine [periplasm]

204. D-glucosamine transport via PEP:Pyr PTS, periplasmatic
   D-Glucosamine [periplasm] + Phosphoenolpyruvate [cytoplasm] → D-Glucosamine 6-phosphate [cytoplasm] + Pyruvate [cytoplasm]

205. Glycocholate diffusion extracellular to periplasm
   glycocholate [extracellular] ⇌ glycocholate [periplasm]

206. D-gluconate diffusion extracellular to periplasm
   D-gluconate [extracellular] ⇌ D-gluconate [periplasm]

207. D-gluconate transport via proton symport, reversible, periplasmatic
   D-gluconate [periplasm] + H+ [periplasm] ⇌ D-gluconate [cytoplasm] + H+ [cytoplasm]

208. D-glucarate(2-) diffusion extracellular to periplasm
   D-glucarate(2-) [extracellular] ⇌ D-glucarate(2-) [periplasm]

209. glucarate transport in via proton symport, periplasmatic
   D-glucarate(2-) [periplasm] + H+ [periplasm] ⇌ D-glucarate(2-) [cytoplasm] + H+ [cytoplasm]

210. D-glucuronate diffusion extracellular to periplasm
   D-glucuronate [extracellular] ⇌ D-glucuronate [periplasm]

211. glucuronate transport in via proton symport, periplasmatic
   D-glucuronate [periplasm] + H+ [periplasm] ⇌ D-glucuronate [cytoplasm] + H+ [cytoplasm]

212. D-glucose diffusion extracellular to periplasm
   D-glucose [extracellular] ⇌ D-glucose [periplasm]

213. D-glucose transport via ABC system, periplasmatic, EC 3.6.3.17
   ATP [cytoplasm] + D-glucose [periplasm] + H2O [cytoplasm] → ADP [cytoplasm] + D-glucose [cytoplasm] + H+ [cytoplasm] + phosphate [cytoplasm]

214. D-glucose transport via PEP:Pyr PTS, periplasmatic
   D-glucose [periplasm] + Phosphoenolpyruvate [cytoplasm] → D-Glucose 6-phosphate [cytoplasm] + Pyruvate [cytoplasm]

215. D-glucose transport in via proton symport, periplasmatic
   D-glucose [periplasm] + H+ [periplasm] → D-glucose [cytoplasm] + H+ [cytoplasm]

216. L-glutamine diffusion extracellular to periplasm
   L-glutamine [extracellular] ⇌ L-glutamine [periplasm]

217. L-glutamine transport via ABC system, periplasmatic, EC 3.6.3.21
   ATP [cytoplasm] + L-glutamine [periplasm] + H2O [cytoplasm] → ADP [cytoplasm] + L-glutamine [cytoplasm] + H+ [cytoplasm] + phosphate [cytoplasm]

218. L-glutamate diffusion extracellular to periplasm
   L-glutamate [extracellular] ⇌ L-glutamate [periplasm]

219. L-glutamate transport via ABC system, periplasmatic, EC 3.6.3.21
   ATP [cytoplasm] + L-glutamate [periplasm] + H2O [cytoplasm] → ADP [cytoplasm] + L-glutamate [cytoplasm] + H+ [cytoplasm] + phosphate [cytoplasm]

220. L-glutamate transport via proton symport, reversible, periplasmatic
   L-glutamate [periplasm] + H+ [periplasm] ⇌ L-glutamate [cytoplasm] + H+ [cytoplasm]

221. Major Facilitator (Mfs) Tcdb:2.A.18.6.3, periplasmatic
   L-glutamate [periplasm] + Sodium [periplasm] → L-glutamate [cytoplasm] + Sodium [cytoplasm]

222. Glycyl-L-asparagine diffusion extracellular to periplasm
   Glycyl-L-asparagine [extracellular] ⇌ Glycyl-L-asparagine [periplasm]

223. Glycyl-L-asparagine transport via ABC system, periplasmatic
   ATP [cytoplasm] + Glycyl-L-asparagine [periplasm] + H2O [cytoplasm] → ADP [cytoplasm] + Glycyl-L-asparagine [cytoplasm] + H+ [cytoplasm] + phosphate [cytoplasm]

224. Glycyl-L-aspartate diffusion extracellular to periplasm
   Glycyl-L-aspartate [extracellular] ⇌ Glycyl-L-aspartate [periplasm]

225. Glycyl-L-aspartate transport via ABC system, periplasmatic
   ATP [cytoplasm] + Glycyl-L-aspartate [periplasm] + H2O [cytoplasm] → ADP [cytoplasm] + Glycyl-L-aspartate [cytoplasm] + H+ [cytoplasm] + phosphate [cytoplasm]

226. glycine betaine diffusion extracellular to periplasm
   glycine betaine [extracellular] ⇌ glycine betaine [periplasm]

227. Glycine betaine transport via ABC system, periplasmatic
   ATP [cytoplasm] + glycine betaine [periplasm] + H2O [cytoplasm] → ADP [cytoplasm] + glycine betaine [cytoplasm] + H+ [cytoplasm] + phosphate [cytoplasm]

228. Glycine betaine transport via proton symport, reversible, periplasmatic
   glycine betaine [periplasm] + H+ [periplasm] ⇌ glycine betaine [cytoplasm] + H+ [cytoplasm]

229. Glycerol 3-phosphate diffusion extracellular to periplasm
   Glycerol 3-phosphate [extracellular] ⇌ Glycerol 3-phosphate [periplasm]

230. sn-Glycerol 3-phosphate transport via ABC system, periplasmatic, EC 3.6.3.20
   ATP [cytoplasm] + Glycerol 3-phosphate [periplasm] + H2O [cytoplasm] → ADP [cytoplasm] + Glycerol 3-phosphate [cytoplasm] + H+ [cytoplasm] + phosphate [cytoplasm]

231. glycerol-3-phosphate transport in via proton symport irreversible, periplasmatic
   Glycerol 3-phosphate [periplasm] + H+ [periplasm] → Glycerol 3-phosphate [cytoplasm] + H+ [cytoplasm]

232. Gly-Cys diffusion extracellular to periplasm
   Gly-Cys [extracellular] ⇌ Gly-Cys [periplasm]

233. Gly-Cys ABC transporter, periplasmatic
   ATP [cytoplasm] + Gly-Cys [periplasm] + H2O [cytoplasm] → ADP [cytoplasm] + Gly-Cys [cytoplasm] + H+ [cytoplasm] + phosphate [cytoplasm]

234. Glycerol diffusion extracellular to periplasm
   Glycerol [extracellular] ⇌ Glycerol [periplasm]

235. Glycerol Transport via Channel, periplasmatic
   Glycerol [cytoplasm] ⇌ Glycerol [periplasm]

236. Glycyl-L-glutamine diffusion extracellular to periplasm
   Glycyl-L-glutamine [extracellular] ⇌ Glycyl-L-glutamine [periplasm]

237. Glycyl-L-glutamine transport via ABC system, periplasmatic
   ATP [cytoplasm] + Glycyl-L-glutamine [periplasm] + H2O [cytoplasm] → ADP [cytoplasm] + Glycyl-L-glutamine [cytoplasm] + H+ [cytoplasm] + phosphate [cytoplasm]

238. Glycyl-L-glutamate diffusion extracellular to periplasm
   Glycyl-L-glutamate [extracellular] ⇌ Glycyl-L-glutamate [periplasm]

239. Glycyl-L-glutamate transport via ABC system, periplasmatic
   ATP [cytoplasm] + Glycyl-L-glutamate [periplasm] + H2O [cytoplasm] → ADP [cytoplasm] + Glycyl-L-glutamate [cytoplasm] + H+ [cytoplasm] + phosphate [cytoplasm]

240. Glycylleucine diffusion extracellular to periplasm
   Glycylleucine [extracellular] ⇌ Glycylleucine [periplasm]

241. Transport of Glycylleucine by the Apical Pept1 Amino Acid Transporters, periplasmatic
   Glycylleucine [periplasm] + H+ [periplasm] → Glycylleucine [cytoplasm] + H+ [cytoplasm]

242. Glycyl-L-methionine diffusion extracellular to periplasm
   Glycyl-L-methionine [extracellular] ⇌ Glycyl-L-methionine [periplasm]

243. Glycyl-L-methionine transport via ABC system, periplasmatic
   ATP [cytoplasm] + Glycyl-L-methionine [periplasm] + H2O [cytoplasm] → ADP [cytoplasm] + Glycyl-L-methionine [cytoplasm] + H+ [cytoplasm] + phosphate [cytoplasm]

244. Glycylphenylalanine diffusion extracellular to periplasm
   Glycylphenylalanine [extracellular] ⇌ Glycylphenylalanine [periplasm]

245. Glycyl-L-phenylalanine transport via ABC system, periplasmatic
   ATP [cytoplasm] + Glycylphenylalanine [periplasm] + H2O [cytoplasm] → ADP [cytoplasm] + Glycylphenylalanine [cytoplasm] + H+ [cytoplasm] + phosphate [cytoplasm]

Subsystem: Transport, periplasmatic